Drug metabolism in Homo sapiens (part 5 of 7)
Subsystem of matlab (sysbiolux/ISB705MetabolicNetworkModeling), a genome-scale metabolic model of Homo sapiens. It holds 573 reactions and 55 genes.

- simvastatin dihydroxy acid form [cytosol] <=> simvastatin dihydroxy acid form [extracellular space]. efflux of simvastatin dihydroxy acid form into hepatic vein, no gene assigned. PMID 1971563. dogs are most comparable to humans for xenobiotic metabolism. In dogs, 7% of simvastatin ; 20% of simvastatin acid reached systemic circulation unchanged.
- ATP + simvastatin dihydroxy acid form => AMP + Diphosphate + simvastatin lactone form in the cytosol. conversion of open acid form to lactone form of simvastatin, no gene assigned. PMID 11950779. The glucuronidation pathway has been confirmed in human hepatocytes for hydroxy acid forms of simvastatin, atorvastatin & cerivastatin.
- simvastatin lactone form [cytosol] <=> simvastatin lactone form [endoplasmic reticulum]. SMVitr, no gene assigned.
- Oxygen + H+ + NADPH + simvastatin lactone form => H2O + NADP+ + 3',5'-dihydrodiol-simvastatin-lactone form in the endoplasmic reticulum. formation of 3,5-dihydrodoil simvastatin (EC 1.14.13.-, 1.14.14.1), encoded by CYP3A4 or CYP3A5 or CYP2C8 or CYP2D6. PMID 9321523. The 3,5-dihydrodiol Simvastatin, an inactive metabolite, has not been reported previously. This metabolite also has been identified upon incubation of Simvastatin with rat liver microsomal preparations (unpublished results). One water molecule added to substrate side for element balance.
- 3',5'-dihydrodiol-simvastatin-lactone form [endoplasmic reticulum] <=> 3',5'-dihydrodiol-simvastatin-lactone form [cytosol]. 35DSMVitr, no gene assigned.
- H2O [cytosol] + ATP [cytosol] + 3',5'-dihydrodiol-simvastatin-lactone form [cytosol] => H+ [cytosol] + ADP [cytosol] + Orthophosphate [cytosol] + 3',5'-dihydrodiol-simvastatin-lactone form [extracellular space]. efflux of 3,5-dihydrodiol-simvastatin-lactone form into bile, no gene assigned. PMID 19482594, 16321621, 15497697. Canalicular excretion of biliary constituents is the rate-limiting step of bile formation since biliary constituents are excreted against high concentration gradients into bile. ABC transporters on the canalicular membrane (facing bile) export drugs into the bile. Overlapping substrate specificities between the uptake transporters (OATP family) ; efflux transporters (MRP family) make the vectorial transport of organic anions highly efficient. Similar transport systems also are present in the intestine, renal tubules, ; endothelial cells of the brain capillaries. Further, ABCB1 has been shown t
- Oxygen + H+ + NADPH + simvastatin lactone form => H2O + NADP+ + 6'-beta-hydroxy simvastatin lactone in the endoplasmic reticulum. oxidation of simvastatin to 6-beta-hydroxy simvastatin (EC 1.14.13.-, 1.14.14.1), encoded by CYP3A4 or CYP3A5 or CYP2C8 or CYP2D6. PMID 9321523, 9804052, 1976071, 1971563, 15998357, 9217719, 16388406, 20962060. CYP3A4 exhibited higher affinity (> 3 fold) for Simvastatin than CYP3A5 (PMID: 9321523). Both the lactone ; acid forms of simvastatin ; its close structural analogue lovastatin markedly inhibited CYP2C8 activity (PMID: 15998357). CYP2D6 gene product may also metabolize simvastatin (PMID: 9217719). Additionally, bacterial CYP102A1 has been shown to produce human simvastatin ; lovastatin metabolites like 6beta-hydroxy ; 6-exomethylene metabolites (PMID: 20962060).
- 6'-beta-hydroxy simvastatin lactone => 3'-hydroxy-simvastatin-lactone form in the endoplasmic reticulum. acid catalyzed rearrangement of 6-beta-hydroxy-simvastatin to 3-hydroxy simvastatin (EC 1.14.13.-, 1.14.14.1), encoded by CYP3A4 or CYP3A5 or CYP2C8 or CYP2D6. PMID 9321523, 9804052, 1976071, 1971563, 15998357, 9217719, 16388406, 20962060. CYP3A4 exhibited higher affinity (> 3 fold) for Simvastatin than CYP3A5 (PMID: 9321523). Both the lactone ; acid forms of simvastatin ; its close structural analogue lovastatin markedly inhibited CYP2C8 activity (PMID: 15998357). CYP2D6 gene product may also metabolize simvastatin (PMID: 9217719). Additionally, bacterial CYP102A1 has been shown to produce human simvastatin ; lovastatin metabolites like 6beta-hydroxy ; 6-exomethylene metabolites (PMID: 20962060).
- 3'-hydroxy-simvastatin-lactone form [endoplasmic reticulum] <=> 3'-hydroxy-simvastatin-lactone form [cytosol]. 3HSMVitr, no gene assigned.
- H2O + 3'-hydroxy-simvastatin-lactone form => H+ + 3'-hydroxy-simvastatin-acid form in the cytosol. conversion of 3-hydroxy simvastatin lactone to acid form (EC 3.1.1.2), encoded by PON3. PMID 1976071, 9321523. this acid form of simvastatin has no inhibitory action on HMG-CoA reductase, but found in biliary secretion.
- H2O [cytosol] + ATP [cytosol] + 3'-hydroxy-simvastatin-acid form [cytosol] => H+ [cytosol] + ADP [cytosol] + Orthophosphate [cytosol] + 3'-hydroxy-simvastatin-acid form [extracellular space]. efflux of 3-hydroxy-simvastatin-acid form into bile, no gene assigned. PMID 19482594, 16321621, 15497697. Canalicular excretion of biliary constituents is the rate-limiting step of bile formation since biliary constituents are excreted against high concentration gradients into bile. ABC transporters on the canalicular membrane (facing bile) export drugs into the bile. Overlapping substrate specificities between the uptake transporters (OATP family) ; efflux transporters (MRP family) make the vectorial transport of organic anions highly efficient. Similar transport systems also are present in the intestine, renal tubules, ; endothelial cells of the brain capillaries. Further, ABCB1 has been shown t
- 6'-beta-hydroxy simvastatin lactone [endoplasmic reticulum] <=> 6'-beta-hydroxy simvastatin lactone [cytosol]. 6HSMVitr, no gene assigned.
- H2O + 6'-beta-hydroxy simvastatin lactone => H+ + 6'-beta-hydroxy simvastatin acid in the cytosol. conversion of 6-beta-hydroxy simvastatin lactone to acid form (EC 3.1.1.2), encoded by PON3. PMID 1976071, 9321523. biliary excretion of the acid forms of the simvastatin metabolites were observed. 6-beta-hydroxy simvastatin acid inhibits HMG-CoA reductase (50% inhibitory action of simvastatin dihydroxy form).
- H2O [cytosol] + ATP [cytosol] + 6'-beta-hydroxy simvastatin acid [cytosol] => H+ [cytosol] + ADP [cytosol] + Orthophosphate [cytosol] + 6'-beta-hydroxy simvastatin acid [extracellular space]. efflux of 6-beta-hydroxy simvastatin acid into bile, no gene assigned. PMID 19482594, 16321621, 15497697. Canalicular excretion of biliary constituents is the rate-limiting step of bile formation since biliary constituents are excreted against high concentration gradients into bile. ABC transporters on the canalicular membrane (facing bile) export drugs into the bile. Overlapping substrate specificities between the uptake transporters (OATP family) ; efflux transporters (MRP family) make the vectorial transport of organic anions highly efficient. Similar transport systems also are present in the intestine, renal tubules, ; endothelial cells of the brain capillaries. Further, ABCB1 has been shown t
- Oxygen + H+ + NADPH + simvastatin lactone form => 2 H2O + NADP+ + 6'-exomethylene-simvastatin-lactone form in the endoplasmic reticulum. oxidation of simvastatin to 6-exomethylene lactone form (EC 1.14.13.-, 1.14.14.1), encoded by CYP3A4 or CYP3A5 or CYP2C8 or CYP2D6. PMID 9321523, 9804052, 1976071, 1971563, 15998357, 9217719, 16388406, 20962060. CYP3A4 exhibited higher affinity (> 3 fold) for Simvastatin than CYP3A5 (PMID: 9321523). Both the lactone ; acid forms of simvastatin ; its close structural analogue lovastatin markedly inhibited CYP2C8 activity (PMID: 15998357). CYP2D6 gene product may also metabolize simvastatin (PMID: 9217719). Additionally, bacterial CYP102A1 has been shown to produce human simvastatin ; lovastatin metabolites like 6beta-hydroxy ; 6-exomethylene metabolites (PMID: 20962060). One water molecule added to product side for element balance.
- 2 Oxygen + NADPH + 6'-exomethylene-simvastatin-lactone form => NADP+ + Hydrogen Peroxide + 6'-beta-carboxy-simvastatin-lactone form in the endoplasmic reticulum. oxidation of 6-exomethylene simvastatin to 6-beta-hydroxy carboxy simvastatin lactone form (EC 1.14.13.-, 1.14.14.1), encoded by CYP3A4 or CYP3A5 or CYP2C8 or CYP2D6. PMID 9321523, 9804052, 1976071, 1971563, 15998357, 9217719, 16388406, 20962060. CYP3A4 exhibited higher affinity (> 3 fold) for Simvastatin than CYP3A5 (PMID: 9321523). Both the lactone ; acid forms of simvastatin ; its close structural analogue lovastatin markedly inhibited CYP2C8 activity (PMID: 15998357). CYP2D6 gene product may also metabolize simvastatin (PMID: 9217719). Additionally, bacterial CYP102A1 has been shown to produce human simvastatin ; lovastatin metabolites like 6beta-hydroxy ; 6-exomethylene metabolites (PMID: 20962060). One oxygen to substrate, ; h2o2 & proton added to product sdie for element & charge balance.
- 6'-beta-carboxy-simvastatin-lactone form [cytosol] <=> 6'-beta-carboxy-simvastatin-lactone form [endoplasmic reticulum]. 6CSMVitr, no gene assigned.
- H2O + Oxygen + H+ + NADPH + 6'-exomethylene-simvastatin-lactone form => NADP+ + Hydrogen Peroxide + 6'-beta-hydroxy-methyl-simvastatin-lactone form in the endoplasmic reticulum. oxidation of 6-exomethylene simvastatin to 6-beta-hydroxy methyl simvastatin (EC 1.14.13.-, 1.14.14.1), encoded by CYP3A4 or CYP3A5 or CYP2C8 or CYP2D6. PMID 9321523, 9804052, 1976071, 1971563, 15998357, 9217719, 16388406, 20962060. CYP3A4 exhibited higher affinity (> 3 fold) for Simvastatin than CYP3A5 (PMID: 9321523). Both the lactone ; acid forms of simvastatin ; its close structural analogue lovastatin markedly inhibited CYP2C8 activity (PMID: 15998357). CYP2D6 gene product may also metabolize simvastatin (PMID: 9217719). Additionally, bacterial CYP102A1 has been shown to produce human simvastatin ; lovastatin metabolites like 6beta-hydroxy ; 6-exomethylene metabolites (PMID: 20962060). Water molecule to substrate side & h2o2 to product side added for element balance.
- 6'-beta-hydroxy-methyl-simvastatin-lactone form [cytosol] <=> 6'-beta-hydroxy-methyl-simvastatin-lactone form [endoplasmic reticulum]. 6HMSMVitr, no gene assigned.
- simvastatin dihydroxy acid form [cytosol] <=> simvastatin dihydroxy acid form [endoplasmic reticulum]. SMVACIDitr, no gene assigned.
- Uridine-5'-Diphosphate-Glucuronate + simvastatin dihydroxy acid form => Uridine Diphosphate + simvastatin-acyl-glucuronide in the endoplasmic reticulum. glucuronidation of the open acid form of simvastatin (EC 2.4.1.17), encoded by UGT1A1 or UGT1A3. PMID 11950779. The glucuronidation pathway has been confirmed in human hepatocytes for hydroxy acid forms of simvastatin, atorvastatin & cerivastatin.
- H2O + simvastatin-acyl-glucuronide => H+ + D-Glucuronate + simvastatin dihydroxy acid form in the endoplasmic reticulum. beta-glucuronidation of simvastatin-acyl-glucuronide to simvastatin dihydroxy acid form (EC 3.2.1.31), encoded by GUSB. PMID 11950779. The glucuronidation pathway has been confirmed in human hepatocytes for hydroxy acid forms of simvastatin, atorvastatin & cerivastatin. One proton added to product side for element ; charge balance.
- simvastatin-acyl-glucuronide => D-Glucuronate + simvastatin lactone form in the endoplasmic reticulum. spontaneous conversion of glucuronide to lactone form of simvastatin, no gene assigned. PMID 11950779. non-enzymatic transformtation. The glucuronidation pathway has been confirmed in human hepatocytes for hydroxy acid forms of simvastatin, atorvastatin & cerivastatin.
- H2O [cytosol] + ATP [cytosol] + rosuvastatin [cytosol] => H+ [cytosol] + ADP [cytosol] + Orthophosphate [cytosol] + rosuvastatin [extracellular space]. efflux of rosuvastatin by BCRP from the enterocytes into lumen, encoded by ABCG2. PMID 23140240. Rosuvastatin is a BCRP substrate.
- rosuvastatin [cytosol] <=> rosuvastatin [extracellular space]. exit of rosuvastatin into hepatic vein, no gene assigned. PMID 11256847, 14693307. after oral administration, 90% recovered in feces unchanged ; 10% in urine. Elimination of rosuvastatin appears to be primarily via the liver; nonrenal, assumed hepatic clearance represents >70% of total plasma clearance. Nonetheless, the HPLC metabolite profiles in excreta in this trial indicated that most of the rosuvastatin dose was excreted unchanged, suggesting that metabolism is a minor route of clearance. This agrees with the results of in vitro studies indicating that rosuvastatin is not metabolized by human hepatic microsomes ; is only slowly metabolized by human hepatocytes.
- rosuvastatin [cytosol] <=> rosuvastatin [endoplasmic reticulum]. RSVitr, no gene assigned.
- 2 Uridine-5'-Diphosphate-Glucuronate + rosuvastatin => 2 Uridine Diphosphate + rosuvastatin-glucuronide in the endoplasmic reticulum. glucuronidation of rosuvastatin in hepatocytes, no gene assigned. PMID 14693307, 11256847, 22108655. Metabolites of rosuvastatin were, however, present in the circulation in this trial, ; 2 metabolites of rosuvastatin were identified in excreta: rosuvastatin-5S-lactone ; N-desmethyl rosuvastatin. The pharmacokinetic variables of rosuvastatin-5S-lactonean inactive metabolite of rosuvastatinhave been assessed in previous trials of rosuvastatin. Glucuronidation is an important intermediate step in formation of lactone forms of the statins.
- rosuvastatin-glucuronide => 2 D-Glucuronate + rosuvastatin-5S-lactone in the endoplasmic reticulum. spontaneous conversion to rosuvastatin-5S-lactone in hepatocytes, no gene assigned. PMID 14693307, 11256847, 22108655, 11950779, 15801541. Metabolites of rosuvastatin were, however, present in the circulation in this trial, ; 2 metabolites of rosuvastatin were identified in excreta: rosuvastatin-5S-lactone ; N-desmethyl rosuvastatin. The pharmacokinetic variables of rosuvastatin-5S-lactonean inactive metabolite of rosuvastatinhave been assessed in previous trials of rosuvastatin. Glucuronidation is an important intermediate step in formation of lactone forms of the statins.
- rosuvastatin-5S-lactone [cytosol] <=> rosuvastatin-5S-lactone [endoplasmic reticulum]. RSVLACitr, no gene assigned.
- 2 H2O + rosuvastatin-glucuronide => 2 H+ + 2 D-Glucuronate + rosuvastatin in the endoplasmic reticulum. beta-glucuronidase of rosuvastatin-glucuronide in hepatocytes, no gene assigned. PMID 14693307, 11256847, 22108655, 11950779, 15801541. Metabolites of rosuvastatin were, however, present in the circulation in this trial, ; 2 metabolites of rosuvastatin were identified in excreta: rosuvastatin-5S-lactone ; N-desmethyl rosuvastatin. The pharmacokinetic variables of rosuvastatin-5S-lactonean inactive metabolite of rosuvastatinhave been assessed in previous trials of rosuvastatin. Glucuronidation is an important intermediate step in formation of lactone forms of the statins. 2 protons added to product side for element & charge balance.
- pravastatin => 3-alpha-iso-pravastatin in the cytosol. isomerization of pravastatin to 3-alpha-iso-pravastatin in hepatocytes, no gene assigned. PMID 9929499, 1680649, 11192473, 9804052. 70% of the radioactivity in pooled human urine samples was attributed to the parent drug (Singhvi et al., 1990). 3alpha-Iso-pravastatin ; 6-epi-pravastatin had the highest concentrations of all metabolites in urine (Everett et al., 1991). Non-CYP-dependent pathways for formation of the major pravastatin metabolite 3alpha-iso-pravastatin have been described.
- pravastatin => 6-epipravastatin in the cytosol. isomerization of pravastatin to 6-epi-pravastatin in hepatocytes, no gene assigned. PMID 9929499, 1680649, 11192473, 9804052. 70% of the radioactivity in pooled human urine samples was attributed to the parent drug (Singhvi et al., 1990). 3alpha-Iso-pravastatin ; 6-epi-pravastatin had the highest concentrations of all metabolites in urine (Everett et al., 1991). Non-CYP-dependent pathways for formation of the major pravastatin metabolite 3alpha-iso-pravastatin have been described.
- H2O [cytosol] + ATP [cytosol] + pravastatin [cytosol] => H+ [cytosol] + ADP [cytosol] + Orthophosphate [cytosol] + pravastatin [extracellular space]. pravastatin efflux into lumen for excretion into feces, encoded by ABCC2 or ABCG2. PMID 17177112. MRP2 is expressed in the apical (canalicular) membrane of hepatocytes, in the apical membrane of the proximal tubule of the kidney, ; in the apical membrane of enterocytes in the duodenum ; jejunum. MRP2 may thus reduce the gastrointestinal absorption ; facilitate the biliary ; renal excretion of its substrate drugs. MRP2. BCRP is also expressed in the small intestine, where it may reduce pravastatin absorption.
- H+ [extracellular space] + pravastatin [extracellular space] <=> H+ [cytosol] + pravastatin [cytosol]. uptake of pravastatin by enterocytes via proton coupled mechanism, no gene assigned. PMID 11192473, 1680649. a fraction of the intact drug passes through the small intestine at the proximal region, probably via a proton soupled carrier mediated transport, identity of the transport protein remains unknown.
- pravastatin [cytosol] <=> pravastatin [extracellular space]. pravastatin exit into portal blood, no gene assigned. PMID 11192473. transporter not identified, based on physiological evidence
- pravastatin [cytosol] <=> pravastatin [endoplasmic reticulum]. PVSitr, no gene assigned.
- 2 Oxygen + H+ + 2 NADPH + pravastatin => 2 H2O + 2 NADP+ + 3'-alpha,5'beta-dihydroxy-pravastatin / 3'-alpha5'beta6'beta-trihydroxy pravastatin in the endoplasmic reticulum. conversion of pravastatin to 3-alpha-5-beta-dihydroxy pravastatin in entercoytes (EC 1.14.13.-), encoded by CYP3A4. PMID 9929499, 1680649, 9804052, 11192473. CYP3A4 is involved in formation of hydroxy metabolites. Pravastatin yielded 12 different metabolites in urine, when administered orally. One proton added to the product side for element ; charge balancing.
- Oxygen + H+ + NADPH + pravastatin => H2O + NADP+ + 3'-S-hydroxy-pravastatin in the endoplasmic reticulum. oxidation of pravastatin to 3-hydroxy pravastatin in hepatocytes (EC 1.14.13.-, 1.14.13.30), encoded by CYP3A4 or (CYP4F3 or CYP4F2). PMID 9929499, 1680649, 9804052, 11192473. CYP3A4 is involved in formation of hydroxy metabolites. Pravastatin yielded 12 different metabolites in urine, when administered orally. Alternatively, omega oxidation of pravastatin yields the same product.
- Uridine-5'-Diphosphate-Glucuronate + pravastatin => H+ + Uridine Diphosphate + pravastatin glucuronide in the endoplasmic reticulum. glucuronidation of pravastatin in hepatocytes, no gene assigned. PMID 1680649, 11950779. glucuronidation has been described for simvastatin, atorvastatin & cerivastatin (PMID: 11950779). However, glucuronidated derivative of pravastatin has been detected in urine ; possible pathway proposed. One proton added to the product side for element ; charge balancing.
- pravastatin glucuronide [endoplasmic reticulum] <=> pravastatin glucuronide [cytosol]. PVSGLUCitr, no gene assigned.
- H2O [cytosol] + ATP [cytosol] + pravastatin glucuronide [cytosol] => H+ [cytosol] + ADP [cytosol] + Orthophosphate [cytosol] + pravastatin glucuronide [extracellular space]. efflux of pravastatin glucuronide into bile, encoded by ABCC2 or ABCG2 or ABCB11. PMID 16714062, 17177112. in contrast to the transporters for exit into hepatic vein not being identified, biliary transporters has been characterized. MRP2, BCRP & BSEP are involved in pravastatin & its metabolites transport into bile.
- pravastatin glucuronide [cytosol] <=> pravastatin glucuronide [extracellular space]. exit of pravastatin glucuronide into hepatic vein, no gene assigned. PMID 1680649, 11192473, 9804052, 16714062, 18563955. 12 different pravastatin metabolites has been detected in urine in case of humans, after oral administration of pravastatin. However, for this statin, both urine ; biliary excretion exists. Additionally, pravastatin undergoes extensive enterohepatic circulation, when exit is through biliary route.
- 2 Oxygen + 2 H+ + 2 NADPH + pravastatin => 2 NADP+ + Hydrogen Peroxide + triol metabolite of pravastatin in the endoplasmic reticulum. formation of triol metabolite of pravastatin in hepatocytes (EC 1.14.13.-), encoded by CYP3A4. PMID 9929499, 1680649, 9804052, 11192474. CYP3A4 is involved in formation of hydroxy metabolites. Pravastatin yielded 12 different metabolites in urine, when administered orally. H2o2 added to product side for element balancing.
- Oxygen + H+ + NADPH + triol metabolite of pravastatin => 2 H2O + NADP+ + 3-keto-5,6,-dihydroxy-pravastatin in the endoplasmic reticulum. oxidation of triol metabolite to 3-keto-5,6,-dihydroxy-pravastatin in hepatocytes (EC 1.14.13.-), encoded by CYP3A4. PMID 9929499, 1680649, 9804052, 11192474. CYP3A4 is involved in formation of hydroxy metabolites. Pravastatin yielded 12 different metabolites in urine, when administered orally. Two water molecules added to product side for element balancing.
- 3-keto-5,6,-dihydroxy-pravastatin [endoplasmic reticulum] <=> 3-keto-5,6,-dihydroxy-pravastatin [cytosol]. 56DHPVSitr, no gene assigned.
- H2O [cytosol] + ATP [cytosol] + 3-keto-5,6,-dihydroxy-pravastatin [cytosol] => H+ [cytosol] + ADP [cytosol] + Orthophosphate [cytosol] + 3-keto-5,6,-dihydroxy-pravastatin [extracellular space]. efflux of 3-keto-5,6,-dihydroxy-pravastatin into bile, encoded by ABCC2 or ABCG2 or ABCB11. PMID 16714062, 17177112. in contrast to the transporters for exit into hepatic vein not being identified, biliary transporters has been characterized. MRP2, BCRP & BSEP are involved in pravastatin & its metabolites transport into bile.
- 3-keto-5,6,-dihydroxy-pravastatin [cytosol] <=> 3-keto-5,6,-dihydroxy-pravastatin [extracellular space]. exit of 3-keto-5,6,-dihydroxy-pravastatin into hepatic vein, no gene assigned. PMID 1680649, 11192473, 9804052, 16714062, 18563955. 12 different pravastatin metabolites has been detected in urine in case of humans, after oral administration of pravastatin. However, for this statin, both urine ; biliary excretion exists. Additionally, pravastatin undergoes extensive enterohepatic circulation, when exit is through biliary route.
- triol metabolite of pravastatin [endoplasmic reticulum] <=> triol metabolite of pravastatin [cytosol]. TRIPVSitr, no gene assigned.
- H2O [cytosol] + ATP [cytosol] + triol metabolite of pravastatin [cytosol] => H+ [cytosol] + ADP [cytosol] + Orthophosphate [cytosol] + triol metabolite of pravastatin [extracellular space]. efflux of triol metabolite of pravastatin into bile, encoded by ABCC2 or ABCG2 or ABCB11. PMID 16714062, 17177112. in contrast to the transporters for exit into hepatic vein not being identified, biliary transporters has been characterized. MRP2, BCRP & BSEP are involved in pravastatin & its metabolites transport into bile.
- triol metabolite of pravastatin [cytosol] <=> triol metabolite of pravastatin [extracellular space]. exit of triol metabolite of pravastatin into hepatic vein, no gene assigned. PMID 1680649, 11192473, 9804052, 16714062, 18563955. 12 different pravastatin metabolites has been detected in urine in case of humans, after oral administration of pravastatin. However, for this statin, both urine ; biliary excretion exists. Additionally, pravastatin undergoes extensive enterohepatic circulation, when exit is through biliary route.
- H2O [cytosol] + ATP [cytosol] + pitavastatin [cytosol] => H+ [cytosol] + ADP [cytosol] + Orthophosphate [cytosol] + pitavastatin [extracellular space]. efflux of pitavastatin by BCRP from the enterocytes into lumen, encoded by ABCG2. PMID 23140240. Pitavastatin is a BCRP substrate.
- pitavastatin [cytosol] <=> pitavastatin [extracellular space]. efflux of pitavastatin from enterocytes into portal blood, no gene assigned. PMID 17721009, 17657716, 17086094. Among clinically available statins, pravastatin ; rosuvastatin, have been categorized as hydrophilic statins; other statins are lipophilic. Pitavastatin is lipophilic, hence, diffusion reaction is added.
- pitavastatin [cytosol] <=> pitavastatin [endoplasmic reticulum]. PTVSTitr, no gene assigned.
- 2 Uridine-5'-Diphosphate-Glucuronate + pitavastatin => 2 Uridine Diphosphate + pitavastatin-glucuronide in the endoplasmic reticulum. glucuronidation of pitavastatin in hepatocytes (EC 2.4.1.17), encoded by UGT1A1 or UGT1A3 or UGT2B7 or UGT1A4 or UGT1A6. PMID 12519692, 15801541, 11950779. The formation of acyl glucuronides is a major metabolic pathway for many compounds containing a carboxylic acid (Faed 1984). These acyl glucuronides can undergo hydrolysis ; are capable of reacting with protein nucleophiles to form covalent adducts (Ding et al. 1995). On the other h;, the characteristic migration of the acyl group, which occurs in ester-type glucuronides, was not observed in the metabolism of pitavastatin (Kojima et al. 1999a). These findings implied that the elimination of pitavastatin acyl glucuronides to its lactone form was rapid, indicating the covalent adducts might be n
- pitavastatin-glucuronide => 2 D-Glucuronate + pitavastatin-lactone in the endoplasmic reticulum. spontaneous conversion of glucuronide to lactone form of pitavastatin in hepatocytes, no gene assigned. PMID 12519692, 15801541, 11950779. The formation of acyl glucuronides is a major metabolic pathway for many compounds containing a carboxylic acid (Faed 1984). These acyl glucuronides can undergo hydrolysis ; are capable of reacting with protein nucleophiles to form covalent adducts (Ding et al. 1995). On the other h;, the characteristic migration of the acyl group, which occurs in ester-type glucuronides, was not observed in the metabolism of pitavastatin (Kojima et al. 1999a). These findings implied that the elimination of pitavastatin acyl glucuronides to its lactone form was rapid, indicating the covalent adducts might be n
- 2 H2O + pitavastatin-lactone => 2 H+ + pitavastatin in the endoplasmic reticulum. hydrolysis of latone to free acid form of pitavastatin in hepatocytes (EC 3.1.1.2), encoded by PON3. PMID 12519692, 15801541, 11950779. The formation of acyl glucuronides is a major metabolic pathway for many compounds containing a carboxylic acid (Faed 1984). These acyl glucuronides can undergo hydrolysis ; are capable of reacting with protein nucleophiles to form covalent adducts (Ding et al. 1995). On the other h;, the characteristic migration of the acyl group, which occurs in ester-type glucuronides, was not observed in the metabolism of pitavastatin (Kojima et al. 1999a). These findings implied that the elimination of pitavastatin acyl glucuronides to its lactone form was rapid, indicating the covalent adducts might be n
- 2 Oxygen + H+ + NADPH + pitavastatin => NADP+ + Hydrogen Peroxide + pitavastatin-M13 in the endoplasmic reticulum. oxidation of pitavastatin to pitavastatin-M13 in hepatocytes (EC 1.14.13.-, 1.14.14.1), encoded by CYP2C9 or CYP2C8. PMID 12519692, 10077432. CYP3A4 catalysed the metabolism of pitavastatin lactone ; the formation of M-3 was predominant. CYP2D6 was also capable of catalysing the formation of M-13. One oxygen addition ; replacement of water with h2o2 was done for element balance.
- pitavastatin-M13 [endoplasmic reticulum] <=> pitavastatin-M13 [cytosol]. PTVSTM13itr, no gene assigned.
- pitavastatin-M13 [cytosol] <=> pitavastatin-M13 [extracellular space]. PTVSTM13te, no gene assigned.
- Oxygen + pitavastatin => 2 H2O + pitavastatin-M3 in the endoplasmic reticulum. oxidation of pitavastatin to pitavastatin-M3 in hepatocytes (EC 1.14.13.-), encoded by CYP3A4. PMID 12519692, 10077432. CYP3A4 catalysed the metabolism of pitavastatin lactone ; the formation of M-3 was predominant. CYP2D6 was also capable of catalysing the formation of M-13. One more water molecule added to product side for element balance.
- pitavastatin-M3 [cytosol] <=> pitavastatin-M3 [endoplasmic reticulum]. PTVSTM3itr, no gene assigned.
- pitavastatin-lactone [endoplasmic reticulum] <=> pitavastatin-lactone [cytosol]. PTVSTLACitr, no gene assigned.
- pitavastatin-lactone [cytosol] <=> pitavastatin-lactone [extracellular space]. exit of pravastatin-lactone into hepatic vein, no gene assigned. PMID 12519692, 22356292. Following a single oral dose of pitavastatin, a mean of 15% (parent compound ; metabolites) of the dose was excreted in the urine, ; a mean of 79% of the dose was excreted in the faeces. The lactone form of pitavastatin, which can be reversibly converted to the parent drug, is found as a major metabolite in plasma following oral administration in animals ; human (Fujino et al. 1999b, Kojima et al. 1999b). This suggests that pitavastatin ; pitavastatin lactone coexist at equilibrium in blood after administration of the drug.
- 2-Oxoglutarate [cytosol] + Sodium [extracellular space] + Torasemide [extracellular space] <=> Sodium [cytosol] + 2-Oxoglutarate [extracellular space] + Torasemide [cytosol]. uptake of torasemide into hepatocytes via OAT1, encoded by SLC22A6. PMID 15039295, 16934049, 15592327, 10919840. OAT1 plays a major role in the renal secretion of preferentially hydrophilic organic anions such as endogenous metabolites, xenobiotics, ; drugs. Located on the basolateral side of the proximal tubule cells, it mediates the uptake of these compounds into the cells against a negative membrane potential ; in exchange for the Krebs cycle intermediate a-ketoglutarate. Consequently, it is held responsible for the nephrotoxicity of some substances like the endogenous uremic toxins, antiviral drugs, ; cephaloridines , as well as the mycotoxin ochratoxin A. Besides kidneys, OAT1 was also detected in o
- Torasemide [extracellular space] <=> Torasemide [cytosol]. uptake of torasemide into enterocytes via diffusion, no gene assigned. No specific intestinal transporter for Torasemide has been identified.
- Torasemide [cytosol] <=> Torasemide [endoplasmic reticulum]. TMDitr, no gene assigned.
- Oxygen + H+ + NADPH + Torasemide => H2O + NADP+ + Torasemide-M1 in the endoplasmic reticulum. tolyl methylhydroxylation of torasemide in hepatocytes (EC 1.14.13.-), encoded by CYP2C9. PMID 7891318, 9474471, 15592327, 16969365, 19442083. We demonstrate that CYP2C9 is solely responsible for torsemide tolyl methyihydroxylation in human liver microsomes. Torasemide undergoes extensive hepatic metabolism. Hydroxylation of the methyl group of the phenyl ring results in metabolite M1 which is further metabolised by oxidation to the carboxylic acid, metabolite M5. Renal excretion is the primary elimination pathway for the metabolite. In individuals with normal renal function, approximately 10% of the dose is excreted as M1 ; about 44% as M5, respectively. A parallel pathway to the formation of M1 is hydroxylation of the phenyl ring, 
- Oxygen + Torasemide-M1 => H2O + H+ + Torasemide-M5 in the endoplasmic reticulum. oxidation of torasemide-M1 to M5 in hepatocytes (EC 1.14.13.-), encoded by CYP2C9. PMID 7891318, 9474471, 15592327, 16969365, 19442083. We demonstrate that CYP2C9 is solely responsible for torsemide tolyl methyihydroxylation in human liver microsomes. Torasemide undergoes extensive hepatic metabolism. Hydroxylation of the methyl group of the phenyl ring results in metabolite M1 which is further metabolised by oxidation to the carboxylic acid, metabolite M5. Renal excretion is the primary elimination pathway for the metabolite. In individuals with normal renal function, approximately 10% of the dose is excreted as M1 ; about 44% as M5, respectively. A parallel pathway to the formation of M1 is hydroxylation of the phenyl ring, 
- Torasemide-M5 [cytosol] <=> Torasemide-M5 [endoplasmic reticulum]. TMDM5itr, no gene assigned.
- Torasemide-M1 [endoplasmic reticulum] <=> Torasemide-M1 [cytosol]. TMDM1itr, no gene assigned.
- Oxygen + H+ + NADPH + Torasemide => H2O + NADP+ + Torasemide-M3 in the endoplasmic reticulum. hydroxylation of torasemide to torasemide-M3 in hepatocytes, no gene assigned. PMID 7891318, 9474471, 15592327, 16969365, 19442083. We demonstrate that CYP2C9 is solely responsible for torsemide tolyl methyihydroxylation in human liver microsomes. Torasemide undergoes extensive hepatic metabolism. Hydroxylation of the methyl group of the phenyl ring results in metabolite M1 which is further metabolised by oxidation to the carboxylic acid, metabolite M5. Renal excretion is the primary elimination pathway for the metabolite. In individuals with normal renal function, approximately 10% of the dose is excreted as M1 ; about 44% as M5, respectively. A parallel pathway to the formation of M1 is hydroxylation of the phenyl ring, 
- Torasemide-M3 [cytosol] <=> Torasemide-M3 [endoplasmic reticulum]. TMDM3itr, no gene assigned.
- H2O [cytosol] + ATP [cytosol] + Losartan [cytosol] => H+ [cytosol] + ADP [cytosol] + Orthophosphate [cytosol] + Losartan [extracellular space]. efflux of losartan by P-gp from the enterocytes into lumen (EC 3.6.3.44), encoded by ABCB1. PMID 20103563. losartan is a P-gp substrate.
- Losartan [extracellular space] <=> Losartan [cytosol]. uptake of losartan via diffusion into enterocytes, no gene assigned. PMID 10725273, 18824524. diffusion reaction has been assumed since no conclusive evidence of a specific transport protein exists. Pgp has been shown to act as an efflux transporter in CaCo2 cells for losartan alone but not for its active metabolite losartan-1374. No PEPT1-specific uptake of valsartan ; losartan was found in HeLa cells.
- Losartan [cytosol] <=> Losartan [endoplasmic reticulum]. LSTNitr, no gene assigned.
- Oxygen + Losartan => H2O + H+ + Losartan-E3174/ losartan-M6 in the endoplasmic reticulum. oxidation of losartan to active metabolite EXP3174 (M6) in hepatocytes (EC 1.14.13.-), encoded by CYP2C9 or CYP3A4. PMID 16029066, 7736913, 1352222, 8529329, 7736926, 11408373. After oral administration, approximately 14% of a losartan dose is converted to E 3174. The E 3174 metabolite of losartan is 10- to 40-fold more potent that its parent compound ; most of the pharmacological activity of losartan relates to this metabolite. Five minor metabolites of losartan exist that exhibit much less activity than the parent compound. CYP2C9 acts at physiological concentration ,where as, CYP3A4 at supra-physiological concentration. One proton added to product side for element & charge balance.
- Uridine-5'-Diphosphate-Glucuronate + Losartan-E3174/ losartan-M6 => Uridine Diphosphate + Losartan-M4 (glucuronide derivative) in the endoplasmic reticulum. glucuronidation of losartan-M6 to losartan-M4 in hepatocytes, no gene assigned. PMID 16029066, 1352222, 18378273. Stearns et al compared the metabolism of losartan across different species. Human liver microsomes yieled 6 metabolites (i.e., M1, M2, M4, M5, M6, & M7). the amount of M7 was the highest. Alternatively, Alonen et al identified one more gluduronidated derivative, i.e., losartan-N1-glucuronide. Main glucuronidating enzymes detected in liver: UGT1A1, 1A3, 1A4, 1A7, 1A8, 1A9, 1A10, 2B7, & 2B17 (for N2-glucuronides).
- Losartan-M4 (glucuronide derivative) [cytosol] <=> Losartan-M4 (glucuronide derivative) [endoplasmic reticulum]. LSTNM4itr, no gene assigned.
- Losartan-E3174/ losartan-M6 [endoplasmic reticulum] <=> Losartan-E3174/ losartan-M6 [cytosol]. LST4EXPitr, no gene assigned.
- Uridine-5'-Diphosphate-Glucuronate + Losartan => Uridine Diphosphate + Losartan-N1-glucuronide in the endoplasmic reticulum. formation of losartan-N1-glucuronide in hepatocytes (EC 2.4.1.17), encoded by UGT1A10. PMID 18378273. UGT1A10 formed N1-glucuronide in a significant proportion in human liver.
- Losartan-N1-glucuronide [cytosol] <=> Losartan-N1-glucuronide [endoplasmic reticulum]. LSTN1GLUCitr, no gene assigned.
- Oxygen + H+ + NADPH + Losartan => H2O + NADP+ + Losartan-M1 in the endoplasmic reticulum. oxidation of losartan to Losartan-M1 in hepatocytes (EC 1.14.13.-), encoded by CYP2C9 or CYP3A4. PMID 16029066, 1352222, 18378273. Stearns et al compared the metabolism of losartan across different species. Human liver microsomes yieled 6 metabolites (i.e., M1, M2, M4, M5, M6, & M7). the amount of M7 was the highest. Alternatively, Alonen et al identified one more gluduronidated derivative, i.e., losartan-N1-glucuronide. In vitro ; in vivo studies on human liver suggested that losartan is mainly metabolized by CYP2C9, CYP3A4 ; CYP2C10.